One subsystem of KBase model GCF_001028625.1, a genome-scale metabolic model of Pelagerythrobacter marensis: 18 reactions and 18 genes.
The model file names no subsystems; reactions are grouped by the subsystem or pathway that their identifiers have in BiGG, VMH, KEGG or MetaCyc, so a group may be only a fragment of its pathway.

1. (S)-3-Hydroxyhexadecanoyl-CoA:NAD+ oxidoreductase, EC 1.1.1.211, 1.1.1.35
   NAD + (S)-3-Hydroxyhexadecanoyl-CoA <=> NADH + H+ + 3-Oxopalmitoyl-CoA  (cytosol)
   Genes: AM2010_RS09220 and AM2010_RS10230

2. myristoyl-CoA:acetylCoA C-myristoyltransferase, EC 2.3.1.155, 2.3.1.16
   Acetyl-CoA + Myristoyl-CoA <=> CoA + 3-Oxopalmitoyl-CoA  (cytosol)
   Genes: AM2010_RS04755 and AM2010_RS01880 and AM2010_RS13035 and AM2010_RS06630 and AM2010_RS13030 and AM2010_RS13295 and AM2010_RS08175

3. Hexanoyl-CoA:acetyl-CoA C-acyltransferase, EC 2.3.1.16
   Acetyl-CoA + Hexanoyl-CoA <=> CoA + 3-Oxooctanoyl-CoA  (cytosol)
   Genes: AM2010_RS04755 and AM2010_RS01880 and AM2010_RS13035 and AM2010_RS06630 and AM2010_RS13030 and AM2010_RS13295 and AM2010_RS08175

4. (S)-Hydroxyoctanoyl-CoA:NAD+ oxidoreductase, EC 1.1.1.211, 1.1.1.35
   NAD + (S)-Hydroxyoctanoyl-CoA <=> NADH + H+ + 3-Oxooctanoyl-CoA  (cytosol)
   Genes: AM2010_RS09220 and AM2010_RS10230

5. (S)-Hydroxydecanoyl-CoA hydro-lyase, EC 4.2.1.17, 4.2.1.74
   (S)-Hydroxydecanoyl-CoA <=> H2O + (2E)-Decenoyl-CoA  (cytosol)
   Genes: AM2010_RS12815 and AM2010_RS08495 and AM2010_RS00365 and AM2010_RS08170 and AM2010_RS12215 and AM2010_RS08485 and AM2010_RS08310 and AM2010_RS09220 and AM2010_RS05085

6. (S)-3-Hydroxydodecanoyl-CoA hydro-lyase, EC 4.2.1.17, 4.2.1.74
   (S)-3-Hydroxydodecanoyl-CoA <=> H2O + (2E)-Dodecenoyl-CoA  (cytosol)
   Genes: AM2010_RS12815 and AM2010_RS08495 and AM2010_RS00365 and AM2010_RS08170 and AM2010_RS12215 and AM2010_RS08485 and AM2010_RS08310 and AM2010_RS09220 and AM2010_RS05085

7. (S)-3-Hydroxytetradecanoyl-CoA:NAD+ oxidoreductase, EC 1.1.1.211, 1.1.1.35
   NAD + (S)-3-Hydroxytetradecanoyl-CoA <=> NADH + H+ + 3-Oxotetradecanoyl-CoA  (cytosol)
   Genes: AM2010_RS09220 and AM2010_RS10230

8. Lauroyl-CoA:acetyl-CoA C-acyltransferase, EC 2.3.1.16
   Acetyl-CoA + Lauroyl-CoA <=> CoA + 3-Oxotetradecanoyl-CoA  (cytosol)
   Genes: AM2010_RS04755 and AM2010_RS01880 and AM2010_RS13035 and AM2010_RS06630 and AM2010_RS13030 and AM2010_RS13295 and AM2010_RS08175

9. (S)-3-Hydroxyhexadecanoyl-CoA hydro-lyase, EC 4.2.1.17, 4.2.1.74
   (S)-3-Hydroxyhexadecanoyl-CoA <=> H2O + (2E)-Hexadecenoyl-CoA  (cytosol)
   Genes: AM2010_RS12815 and AM2010_RS08495 and AM2010_RS00365 and AM2010_RS08170 and AM2010_RS12215 and AM2010_RS08485 and AM2010_RS08310 and AM2010_RS09220 and AM2010_RS05085

10. (S)-Hydroxydecanoyl-CoA:NAD+ oxidoreductase, EC 1.1.1.211, 1.1.1.35
   NAD + (S)-Hydroxydecanoyl-CoA <=> NADH + H+ + 3-Oxodecanoyl-CoA  (cytosol)
   Genes: AM2010_RS09220 and AM2010_RS10230

11. Octanoyl-CoA:acetyl-CoA C-acyltransferase, EC 2.3.1.16
   Acetyl-CoA + Octanoyl-CoA <=> CoA + 3-Oxodecanoyl-CoA  (cytosol)
   Genes: AM2010_RS04755 and AM2010_RS01880 and AM2010_RS13035 and AM2010_RS06630 and AM2010_RS13030 and AM2010_RS13295 and AM2010_RS08175

12. (S)-Hydroxyoctanoyl-CoA hydro-lyase, EC 4.2.1.17, 4.2.1.74
   (S)-Hydroxyoctanoyl-CoA <=> H2O + (2E)-Octenoyl-CoA  (cytosol)
   Genes: AM2010_RS12815 and AM2010_RS08495 and AM2010_RS00365 and AM2010_RS08170 and AM2010_RS12215 and AM2010_RS08485 and AM2010_RS08310 and AM2010_RS09220 and AM2010_RS05085

13. Decanoyl-CoA:acetyl-CoA C-acyltransferase, EC 2.3.1.16
   Acetyl-CoA + Decanoyl-CoA <=> CoA + 3-Oxododecanoyl-CoA  (cytosol)
   Genes: AM2010_RS04755 and AM2010_RS01880 and AM2010_RS13035 and AM2010_RS06630 and AM2010_RS13030 and AM2010_RS13295 and AM2010_RS08175

14. (S)-3-Hydroxydodecanoyl-CoA:NAD+ oxidoreductase, EC 1.1.1.211, 1.1.1.35
   NAD + (S)-3-Hydroxydodecanoyl-CoA <=> NADH + H+ + 3-Oxododecanoyl-CoA  (cytosol)
   Genes: AM2010_RS09220 and AM2010_RS10230

15. (S)-Hydroxyhexanoyl-CoA:NAD+ oxidoreductase, EC 1.1.1.211, 1.1.1.35
   NAD + (S)-Hydroxyhexanoyl-CoA <=> NADH + H+ + 3-Oxohexanoyl-CoA  (cytosol)
   Genes: AM2010_RS09220 and AM2010_RS10230

16. butanoyl-CoA:acetyl-CoA C-butanoyltransferase, EC 2.3.1.16, 2.3.1.9
   Acetyl-CoA + Butyryl-CoA <=> CoA + 3-Oxohexanoyl-CoA  (cytosol)
   Genes: (AM2010_RS04755 and AM2010_RS01880 and AM2010_RS13035 and AM2010_RS06630 and AM2010_RS13030 and AM2010_RS13295 and AM2010_RS08175) or (AM2010_RS04755 and AM2010_RS01880 and AM2010_RS06630 and AM2010_RS13030 and AM2010_RS13295 and AM2010_RS12315 and AM2010_RS08175)

17. (S)-3-Hydroxytetradecanoyl-CoA hydro-lyase, EC 4.2.1.17, 4.2.1.74
   (S)-3-Hydroxytetradecanoyl-CoA <=> H2O + (2E)-Tetradecenoyl-CoA  (cytosol)
   Genes: AM2010_RS12815 and AM2010_RS08495 and AM2010_RS00365 and AM2010_RS08170 and AM2010_RS12215 and AM2010_RS08485 and AM2010_RS08310 and AM2010_RS09220 and AM2010_RS05085

18. (S)-Hydroxyhexanoyl-CoA hydro-lyase, EC 4.2.1.-, 4.2.1.17, 4.2.1.74
   (S)-Hydroxyhexanoyl-CoA => H2O + (2E)-Hexenoyl-CoA  (cytosol)

Subsystem: Fatty acid elongation